One subsystem of GCA_013393365.1 (dienerlab/2026_strain_course), a genome-scale metabolic model of an organism or community that the file does not name: 3 reactions and 2 genes.

1. 2-methyl-4-amino-5-hydroxymethylpyrimidine-diphosphate:4-methyl-5-(2-phosphoethyl)-thiazole 2-methyl-4-aminopyridine-5-methenyltransferase, EC 2.5.1.3
   4-Methyl-5--2-phosphoethyl-thiazole + 4-Amino-2-methyl-5-diphosphomethylpyrimidine → PPi + Thiamine phosphate  (cytosol)
   Genes: AP022321_1_304

2. ATP:thiamin-phosphate phosphotransferase, EC 2.7.4.16
   H+ + ATP + Thiamine phosphate → TPP + ADP  (cytosol)
   Genes: AP022321_1_783

3. thiamine-phosphate diphosphorylase, EC 2.5.1.3
   H+ + 4-Amino-2-methyl-5-diphosphomethylpyrimidine + 2-(2-Carboxy-4-methylthiazol-5-yl)ethyl phosphate → PPi + CO2 + Thiamine phosphate  (cytosol)
   Genes: AP022321_1_304

Genes: AP022321_1_783, AP022321_1_304

Subsystem: thiamine diphosphate biosynthesis I (E. coli)